A KEGG organism pathway
Organism: Haliotis rufescens (red abalone) (Eukaryotes > Animals > other Protostomes > Mollusks) (part 8 of 12)
Genes are placed on KEGG's reference pathway by orthology. The organism may not use every step.

Further reactions:
P1,P4-Bis(5'-adenosyl)tetraphosphate <=> ATP. P1,P4-Bis(5'-adenosyl)tetraphosphate + H2O <=> ATP + AMP (R00184, EC 3.6.1.17). Catalysed by bis(5'-nucleosidyl)-tetraphosphatase: 124117455.
ATP <=> 3',5'-Cyclic AMP. ATP <=> 3',5'-Cyclic AMP + Diphosphate (R00089, EC 4.6.1.1). Catalysed by adenylate cyclase 1: 124125393; adenylate cyclase 2: 124135295; adenylate cyclase 3: 124147700; adenylate cyclase 5: 124151151; adenylate cyclase 9: 124139610; adenylate cyclase 10: 124123906.
3',5'-Cyclic AMP <=> AMP. 3',5'-Cyclic AMP + H2O <=> AMP (R00191, EC 3.1.4.17, 3.1.4.53). Catalysed by cAMP-specific phosphodiesterase 4: 124147601; dual 3',5'-cyclic-AMP and -GMP phosphodiesterase 11: 124125448, 124134703; calcium/calmodulin-dependent 3',5'-cyclic nucleotide phosphodiesterase: 124152156; cGMP-dependent 3',5'-cyclic phosphodiesterase: 124115009; high affinity cAMP-specific 3',5'-cyclic phosphodiesterase 7: 124143327; high affinity cAMP-specific and IBMX-insensitive 3',5'-cyclic phosphodiesterase 8: 124150117; cAMP and cAMP-inhibited cGMP 3',5'-cyclic phosphodiesterase 10: 124134537, 124141422; cGMP-inhibited 3',5'-cyclic phosphodiesterase A: 124115246.
dATP <=> dADP. dATP + Pyruvate <=> dADP + Phosphoenolpyruvate (R01138, EC 2.7.1.40). Catalysed by pyruvate kinase: 124140772, 124140779.
dADP <=> dAMP. ATP + dAMP <=> ADP + dADP (R01547, EC 2.7.4.3). Catalysed by adenylate kinase: 124115740, 124124370, 124149138; adenylate kinase: 124136940; adenylate/nucleoside-diphosphate kinase: 124138984.
dAMP <=> Deoxyadenosine. dAMP + H2O <=> Deoxyadenosine + Orthophosphate (R02088, EC 3.1.3.5, 3.1.3.89). Catalysed by 5'-nucleotidase: 124133970, 124139372, 124142363, 124143379; 5'-deoxynucleotidase: 124124464; 5'-nucleotidase: 124138239, 124147353, 124147354, 124147355, 124147356, 124147357.
Deoxyadenosine <=> Deoxyinosine. Deoxyadenosine + H2O <=> Deoxyinosine + Ammonia (R02556, EC 3.5.4.4). Catalysed by adenosine deaminase: 124124176; adenosine deaminase CECR1: 124113468, 124113469, 124142573.
Deoxyadenosine <=> Adenine. Deoxyadenosine + Orthophosphate <=> Adenine + 2-Deoxy-D-ribose 1-phosphate (R02557, EC 2.4.2.1). Catalysed by purine-nucleoside phosphorylase: 124134620, 124140689.
Sulfite <=> Sulfate. Sulfite + Oxygen + H2O <=> Sulfate + Hydrogen peroxide (R00533, EC 1.8.3.1). Catalysed by sulfite oxidase: 124115519.
Hydrogen sulfide <=> S-Sulfanylglutathione. Hydrogen sulfide + Glutathione + Quinone <=> S-Sulfanylglutathione + Hydroquinone (R11929, EC 1.8.5.8). Catalysed by eukaryotic sulfide quinone oxidoreductase: 124116678.
S-Sulfanylglutathione <=> Sulfite. S-Sulfanylglutathione + Oxygen + H2O <=> Glutathione + Sulfite (R08678, EC 1.13.11.18). Catalysed by sulfur dioxygenase: 124124924.
Cob(I)yrinate a,c diamide <=> Adenosyl cobyrinate a,c diamide. Cob(I)yrinate a,c diamide + ATP <=> Adenosyl cobyrinate a,c diamide + Triphosphate (R05220, EC 2.5.1.17). Catalysed by cob(I)alamin adenosyltransferase: 124133426.
Hypoxanthine <=> Deoxyinosine. Deoxyinosine + Orthophosphate <=> Hypoxanthine + 2-Deoxy-D-ribose 1-phosphate (R02748, EC 2.4.2.1). Catalysed by purine-nucleoside phosphorylase: 124134620, 124140689.
IMP <=> Hypoxanthine. IMP + Diphosphate <=> Hypoxanthine + 5-Phospho-alpha-D-ribose 1-diphosphate (R01132, EC 2.4.2.8). Catalysed by hypoxanthine phosphoribosyltransferase: 124145350.
IMP <=> GMP. IMP + Ammonia + NADP+ <=> GMP + NADPH + H+ (R01134, EC 1.7.1.7). Catalysed by GMP reductase: 124149354.
Dimethylallyl diphosphate <=> tRNA containing 6-isopentenyladenosine. Dimethylallyl diphosphate + tRNA adenine <=> Diphosphate + tRNA containing 6-isopentenyladenosine (R01122, EC 2.5.1.75). Catalysed by tRNA dimethylallyltransferase: 124125430.
3-Methyl-2-oxobutanoic acid <=> [Dihydrolipoyllysine-residue (2-methylpropanoyl)transferase] S-(2-methylpropanoyl)dihydrolipoyllysine. 3-Methyl-2-oxobutanoic acid + Enzyme N6-(lipoyl)lysine <=> [Dihydrolipoyllysine-residue (2-methylpropanoyl)transferase] S-(2-methylpropanoyl)dihydrolipoyllysine + CO2 (R01701, EC 1.2.4.4). Catalysed by 2-oxoisovalerate dehydrogenase E1 component subunit alpha: 124144679; 2-oxoisovalerate dehydrogenase E1 component subunit beta: 124115302.
2-Oxobutanoate <=> 2-(alpha-Hydroxypropyl)thiamine diphosphate. 2-Oxobutanoate + Thiamin diphosphate <=> 2-(alpha-Hydroxypropyl)thiamine diphosphate + CO2 (R10996, EC 1.2.4.4). Catalysed by 2-oxoisovalerate dehydrogenase E1 component subunit alpha: 124144679; 2-oxoisovalerate dehydrogenase E1 component subunit beta: 124115302.
2-(alpha-Hydroxypropyl)thiamine diphosphate <=> Enzyme N6-(S-propyldihydrolipoyl)lysine. 2-(alpha-Hydroxypropyl)thiamine diphosphate + Enzyme N6-(lipoyl)lysine <=> Enzyme N6-(S-propyldihydrolipoyl)lysine + Thiamin diphosphate (R10997, EC 1.2.4.4). Catalysed by 2-oxoisovalerate dehydrogenase E1 component subunit alpha: 124144679; 2-oxoisovalerate dehydrogenase E1 component subunit beta: 124115302.
(S)-3-Methyl-2-oxopentanoic acid <=> [Dihydrolipoyllysine-residue (2-methylpropanoyl)transferase] S-(2-methylbutanoyl)dihydrolipoyllysine. (S)-3-Methyl-2-oxopentanoic acid + Enzyme N6-(lipoyl)lysine <=> [Dihydrolipoyllysine-residue (2-methylpropanoyl)transferase] S-(2-methylbutanoyl)dihydrolipoyllysine + CO2 (R04225, EC 1.2.4.4). Catalysed by 2-oxoisovalerate dehydrogenase E1 component subunit alpha: 124144679; 2-oxoisovalerate dehydrogenase E1 component subunit beta: 124115302.
(S)-2-Methylbutanoyl-CoA <=> [Dihydrolipoyllysine-residue (2-methylpropanoyl)transferase] S-(2-methylbutanoyl)dihydrolipoyllysine. (S)-2-Methylbutanoyl-CoA + Enzyme N6-(dihydrolipoyl)lysine <=> CoA + [Dihydrolipoyllysine-residue (2-methylpropanoyl)transferase] S-(2-methylbutanoyl)dihydrolipoyllysine (R03174, EC 2.3.1.168). Catalysed by 2-oxoisovalerate dehydrogenase E2 component (dihydrolipoyl transacylase): 124134599.
alpha-D-Glucose <=> D-Fructose (R00878, EC 5.3.1.5). Catalysed by xylose isomerase: 124142780.
D-Fructose <=> D-Fructose 6-phosphate. ATP + D-Fructose <=> ADP + D-Fructose 6-phosphate (R00760, EC 2.7.1.1). Catalysed by hexokinase: 124138095, 124138097, 124138218.
D-Fructose <=> D-Fructose 1-phosphate. ATP + D-Fructose <=> ADP + D-Fructose 1-phosphate (R00866, EC 2.7.1.3). Catalysed by ketohexokinase: 124132391, 124132401, 125372135.
D-Fructose 1-phosphate <=> Glycerone phosphate. D-Fructose 1-phosphate <=> Glycerone phosphate + D-Glyceraldehyde (R02568, EC 4.1.2.13). Catalysed by fructose-bisphosphate aldolase, class I: 124138684, 124151242.
alpha-D-Glucose <=> beta-D-Glucose (R01602, EC 5.1.3.3). Catalysed by aldose 1-epimerase: 124123470, 124123486, 124140634, 124140637, 124140639, 124140739.
beta-D-Glucose <=> beta-D-Glucose 6-phosphate. ATP + beta-D-Glucose <=> ADP + beta-D-Glucose 6-phosphate (R01600, EC 2.7.1.1). Catalysed by hexokinase: 124138095, 124138097, 124138218.
beta-D-Glucose <=> beta-D-Glucose 6-phosphate. beta-D-Glucose + ADP <=> beta-D-Glucose 6-phosphate + AMP (R09086, EC 2.7.1.147). Catalysed by ADP-dependent glucokinase: 124135770, 124144193.
alpha-D-Glucose <=> Dextrin. Dextrin + H2O <=> D-Glucose + Dextrin (R01791, EC 3.2.1.10, 3.2.1.3). Catalysed by sucrase-isomaltase: 124112471; maltase-glucoamylase: 124112457, 124147610.
alpha-D-Glucose 6-phosphate <=> alpha-D-Glucose. alpha-D-Glucose 6-phosphate + H2O <=> alpha-D-Glucose + Orthophosphate (R01788, EC 3.1.3.9). Catalysed by glucose-6-phosphatase: 124150898.
(Man)1 (Ser/Thr)1 <=> (GlcNAc)1 (Man)1 (Ser/Thr)1. UDP-N-acetyl-D-glucosamine + G13027 <=> UDP + G13026 (R07619, EC 2.4.1.-). Catalysed by beta-1,2-N-acetylglucosaminyltransferase: 124134553.
CMP <=> Cytidine. CMP + H2O <=> Cytidine + Orthophosphate (R00511, EC 3.1.3.5, 3.1.3.91). Catalysed by 5'-nucleotidase: 124133970, 124139372, 124142363, 124143379; 5'-nucleotidase: 124138239, 124147353, 124147354, 124147355, 124147356, 124147357; 7-methylguanosine nucleotidase: 124149871.
Cytidine <=> Uridine. Cytidine + H2O <=> Uridine + Ammonia (R01878, EC 3.5.4.5). Catalysed by cytidine deaminase: 124117807, 124148611, 124152260.
Malonate <=> Malonyl-CoA. ATP + Malonate + CoA <=> AMP + Diphosphate + Malonyl-CoA (R12300, EC 6.2.1.76, 6.2.1.-). Catalysed by malonyl-CoA/methylmalonyl-CoA synthetase: 124112498.
Uracil <=> Pseudouridine 5'-phosphate. Uracil + D-Ribose 5-phosphate <=> Pseudouridine 5'-phosphate + H2O (R01055, EC 4.2.1.70). Catalysed by pseudouridylate synthase / pseudouridine kinase: 124118453.
CMP <=> Cytidine. ATP + Cytidine <=> ADP + CMP (R00513, EC 2.7.1.48). Catalysed by uridine kinase: 124142790, 124143457.
CMP <=> Cytidine. UTP + Cytidine <=> UDP + CMP (R00516). Catalysed by uridine kinase: 124142790, 124143457.
CMP <=> Cytidine. GTP + Cytidine <=> GDP + CMP (R00517, EC 2.7.1.48). Catalysed by uridine kinase: 124142790, 124143457.
CMP <=> Cytidine. dATP + Cytidine <=> dADP + CMP (R01548). Catalysed by uridine kinase: 124142790, 124143457.
CMP <=> Cytidine. dGTP + Cytidine <=> dGDP + CMP (R02091). Catalysed by uridine kinase: 124142790, 124143457.
CMP <=> Cytidine. dCTP + Cytidine <=> dCDP + CMP (R02371). Catalysed by uridine kinase: 124142790, 124143457.
CMP <=> Cytidine. dUTP + Cytidine <=> dUDP + CMP (R02372). Catalysed by uridine kinase: 124142790, 124143457.
CTP <=> CDP. CTP + H2O <=> CDP + Orthophosphate (R00569, EC 3.6.1.5). Catalysed by apyrase: 124116889.
CDP <=> CMP. ATP + CMP <=> ADP + CDP (R00512, EC 2.7.4.14). Catalysed by UMP-CMP kinase: 124146255; UMP-CMP kinase 2, mitochondrial: 124145357.
CDP <=> CMP. CDP + H2O <=> CMP + Orthophosphate (R00514, EC 3.6.1.5). Catalysed by apyrase: 124116889.
dCTP <=> dCMP. dCTP + H2O <=> dCMP + Diphosphate (R01668, EC 3.6.1.12). Catalysed by dCTP diphosphatase: 124133434.
UTP <=> UDP. UTP + H2O <=> UDP + Orthophosphate (R00159, EC 3.6.1.5). Catalysed by apyrase: 124116889.
dUDP <=> dUMP. ATP + dUMP <=> ADP + dUDP (R02098, EC 2.7.4.9). Catalysed by dTMP kinase: 124118712.
dUMP <=> dCMP. dCMP + H2O <=> dUMP + Ammonia (R01663, EC 3.5.4.12). Catalysed by dCMP deaminase: 124126367, 124126368, 124151366, 124151369, 124151371, 124151380.
D-Proline <=> 1-Pyrroline-2-carboxylate. D-Proline + Oxygen <=> 1-Pyrroline-2-carboxylate + Hydrogen peroxide (R02894, EC 1.4.3.3). Catalysed by D-amino-acid oxidase: 124115595, 124115596.
Cadaverine <=> 5-Aminopentanal. Cadaverine + H2O + Oxygen <=> 5-Aminopentanal + Ammonia + Hydrogen peroxide (R06740, EC 1.4.3.21). Catalysed by primary-amine oxidase: 124121901, 124142938.
(S)-2,3,4,5-Tetrahydropyridine-2-carboxylate <=> L-Pipecolate. L-Pipecolate + Oxygen <=> (S)-2,3,4,5-Tetrahydropyridine-2-carboxylate + Hydrogen peroxide (R02204, EC 1.5.3.7). Catalysed by sarcosine oxidase / L-pipecolate oxidase: 124111351, 124111353, 124138736.
L-Serine <=> D-Serine (R00589, EC 5.1.1.18). Catalysed by serine racemase: 124144560, 124151019.
D-Serine <=> Pyruvate. D-Serine <=> Pyruvate + Ammonia (R00221, EC 4.3.1.18). Catalysed by D-serine ammonia-lyase: 124149911.
L-Serine <=> Dehydroalanine. L-Serine <=> Dehydroalanine + H2O (R00590, EC 4.3.1.17). Catalysed by L-serine/L-threonine ammonia-lyase: 124114057.
L-Serine <=> L-Cysteine. L-Serine + Hydrogen sulfide <=> L-Cysteine + H2O (R00891, EC 4.2.1.22). Catalysed by cystathionine beta-synthase: 124115507, 124115516.
L-Serine <=> 5,10-Methylenetetrahydromethanopterin. L-Serine + 5,6,7,8-Tetrahydromethanopterin <=> 5,10-Methylenetetrahydromethanopterin + Glycine + H2O (R09099, EC 2.1.2.1). Catalysed by glycine hydroxymethyltransferase: 124119058, 124150405.
UDP-N-acetyl-alpha-D-glucosamine <=> Chitin. UDP-N-acetyl-alpha-D-glucosamine + Chitin <=> UDP + Chitin (R02335, EC 2.4.1.16). Catalysed by chitin synthase: 124113182, 124113184, 124113602, 124115884, 124119082, 124119327, 124119335, 124119782, 124121745, 124132178, 124132179, 124134072, 124134078, 124134079, 124134683, 124135929, 124135978, 124135987, 124140268, 124147076.
Chitin <=> N-Acetyl-D-glucosamine. Chitin + H2O <=> N-Acetyl-D-glucosamine + Chitin (R01206, EC 3.2.1.14). Catalysed by chitinase: 124117282, 124126020, 124126021, 124131049, 124131052, 124132164, 124132166, 124132615, 124132673, 124132686, 124134270, 124134271, 124134342, 124134358, 124134360, 124138036, 124139477, 124140042, 124140533, 124143764, 124144352, 124149210.
N-Acetyl-D-glucosamine <=> N-Acetyl-D-mannosamine (R01207, EC 5.1.3.8). Catalysed by N-acylglucosamine 2-epimerase: 124144264.
Chitin <=> Chitobiose. Chitin + H2O <=> Chitobiose + Chitin (R02334, EC 3.2.1.14). Catalysed by chitinase: 124117282, 124126020, 124126021, 124131049, 124131052, 124132164, 124132166, 124132615, 124132673, 124132686, 124134270, 124134271, 124134342, 124134358, 124134360, 124138036, 124139477, 124140042, 124140533, 124143764, 124144352, 124149210.
Chitobiose <=> N-Acetyl-D-glucosamine. Chitobiose + H2O <=> 2 N-Acetyl-D-glucosamine (R00022, EC 3.2.1.52). Catalysed by hexosaminidase: 124113383, 124113430, 124113514, 124133827, 124133952, 124145608, 124150097.
Uroporphyrinogen I <=> Coproporphyrinogen I. Uroporphyrinogen I <=> Coproporphyrinogen I + 4 CO2 (R04972, EC 4.1.1.37). Catalysed by uroporphyrinogen decarboxylase: 124134631.
Chlorophyllide <=> Chlorophyll a. Chlorophyll a + H2O <=> Chlorophyllide + Phytol (R05618, EC 3.1.1.14). Catalysed by chlorophyllase: 124141054, 124141055, 124141515.
Heme <=> Biliverdin. Heme + 3 [Reduced NADPH---hemoprotein reductase] + 3 Oxygen <=> Biliverdin + CO + Fe2+ + 3 [Oxidized NADPH---hemoprotein reductase] + 3 H2O (R00311, EC 1.14.14.18). Catalysed by heme oxygenase 2: 124120013.
Heme <=> Cytochrome c. Cytochrome c <=> Apocytochrome c + Heme (R02480, EC 4.4.1.17). Catalysed by cytochrome c heme-lyase: 124118382.
Heme <=> Heme O. Heme + H2O + trans,trans-Farnesyl diphosphate <=> Heme O + Diphosphate (R07411, EC 2.5.1.141). Catalysed by heme o synthase: 124139695.
Heme O <=> Heme A. Heme O + H2O + 2 Acceptor <=> Heme A + 2 Reduced acceptor (R07412, EC 1.17.99.9). Catalysed by heme a synthase: 124123689.
L-Proline <=> Hydroxyproline. L-Proline + 2-Oxoglutarate + Oxygen <=> Hydroxyproline + Succinate + CO2 (R01252, EC 1.14.11.2). Catalysed by prolyl 4-hydroxylase: 124113774, 124117113, 124123135, 124139714, 124142097, 124144492.
Hydroxyproline <=> L-1-Pyrroline-3-hydroxy-5-carboxylate. Hydroxyproline + NAD+ <=> L-1-Pyrroline-3-hydroxy-5-carboxylate + NADH + H+ (R03291, EC 1.5.1.2). Catalysed by pyrroline-5-carboxylate reductase: 124110970, 124110972.
Hydroxyproline <=> L-1-Pyrroline-3-hydroxy-5-carboxylate. Hydroxyproline + NADP+ <=> L-1-Pyrroline-3-hydroxy-5-carboxylate + NADPH + H+ (R03293, EC 1.5.1.2). Catalysed by pyrroline-5-carboxylate reductase: 124110970, 124110972.
Hydroxyproline <=> L-1-Pyrroline-3-hydroxy-5-carboxylate. Hydroxyproline + Quinone <=> L-1-Pyrroline-3-hydroxy-5-carboxylate + Hydroquinone (R03295, EC 1.5.5.3). Catalysed by hydroxyproline dehydrogenase: 124141689.
alpha-D-Ribose 1-phosphate <=> D-Ribose 5-phosphate (R01057, EC 5.4.2.2, 5.4.2.7). Catalysed by phosphoglucomutase: 124134623; phosphoglucomutase / phosphopentomutase: 124144194, 124144195, 124144196, 125376214.
UMP <=> Uridine. UMP + H2O <=> Uridine + Orthophosphate (R00963, EC 3.1.3.5). Catalysed by 5'-nucleotidase: 124133970, 124139372, 124142363, 124143379; 5'-nucleotidase: 124138239, 124147353, 124147354, 124147355, 124147356, 124147357.
UMP <=> Uridine. UTP + Uridine <=> UDP + UMP (R00967). Catalysed by uridine kinase: 124142790, 124143457.
UMP <=> Uridine. GTP + Uridine <=> GDP + UMP (R00968, EC 2.7.1.48). Catalysed by uridine kinase: 124142790, 124143457.
UMP <=> Uridine. ITP + Uridine <=> IDP + UMP (R00970). Catalysed by uridine kinase: 124142790, 124143457.
UMP <=> Uridine. dGTP + Uridine <=> dGDP + UMP (R01880). Catalysed by uridine kinase: 124142790, 124143457.
UMP <=> Uridine. dTTP + Uridine <=> dTDP + UMP (R02097). Catalysed by uridine kinase: 124142790, 124143457.
UMP <=> Uridine. dCTP + Uridine <=> dCDP + UMP (R02327). Catalysed by uridine kinase: 124142790, 124143457.
UMP <=> Uridine. dUTP + Uridine <=> dUDP + UMP (R02332). Catalysed by uridine kinase: 124142790, 124143457.
Riboflavin <=> FMN. FMN + H2O <=> Riboflavin + Orthophosphate (R00548, EC 3.1.3.2). Catalysed by tartrate-resistant acid phosphatase type 5: 124119629, 124146238; low molecular weight phosphotyrosine protein phosphatase: 124142929; lysosomal acid phosphatase: 124112085, 124112086, 124112092, 124112093, 124115880, 124115899, 124125395, 124135074.
Thiamin diphosphate <=> Thiamin monophosphate. Thiamin diphosphate + H2O <=> Thiamin monophosphate + Orthophosphate (R00615, EC 3.6.1.15). Catalysed by nucleoside-triphosphatase: 124145864.
Thiamin diphosphate <=> Thiamin triphosphate. Thiamin diphosphate + ADP <=> Thiamin triphosphate + AMP (R11319, EC 2.7.4.3). Catalysed by adenylate kinase: 124115740, 124124370, 124149138.
1-Phosphatidyl-D-myo-inositol <=> Inositol 1-phosphate. 1-Phosphatidyl-D-myo-inositol + H2O <=> Inositol 1-phosphate + 1,2-Diacyl-sn-glycerol (R03332, EC 3.1.4.11). Catalysed by phosphatidylinositol phospholipase C, gamma-1: 124138588, 124138590; phosphatidylinositol phospholipase C, delta: 124143152; phosphatidylinositol phospholipase C, beta: 124119506, 124146119; phosphatidylinositol phospholipase C, epsilon: 124138056.
Inositol 1-phosphate <=> myo-Inositol. Inositol 1-phosphate + H2O <=> myo-Inositol + Orthophosphate (R01185, EC 3.1.3.25). Catalysed by myo-inositol-1(or 4)-monophosphatase: 124135285, 124135286, 124135402.
myo-Inositol <=> 2,4,6/3,5-Pentahydroxycyclohexanone. myo-Inositol + NAD+ <=> 2,4,6/3,5-Pentahydroxycyclohexanone + NADH + H+ (R01183, EC 1.1.1.18). Catalysed by myo-inositol 2-dehydrogenase / D-chiro-inositol 1-dehydrogenase: 124120877.
myo-Inositol + CDP-diacylglycerol <=> 1-Phosphatidyl-D-myo-inositol. CDP-diacylglycerol + myo-Inositol <=> CMP + 1-Phosphatidyl-D-myo-inositol (R01802, EC 2.7.8.11). Catalysed by CDP-diacylglycerol--inositol 3-phosphatidyltransferase: 125380107.
1-Phosphatidyl-D-myo-inositol <=> 1-Phosphatidyl-1D-myo-inositol 3-phosphate. ATP + 1-Phosphatidyl-D-myo-inositol <=> ADP + 1-Phosphatidyl-1D-myo-inositol 3-phosphate (R03362, EC 2.7.1.137, 2.7.1.154). Catalysed by phosphatidylinositol 3-kinase: 124136691; phosphatidylinositol-4-phosphate 3-kinase: 124120727.
1-Phosphatidyl-D-myo-inositol <=> 1-Phosphatidyl-1D-myo-inositol 3-phosphate. 1-Phosphatidyl-1D-myo-inositol 3-phosphate + H2O <=> 1-Phosphatidyl-D-myo-inositol + Orthophosphate (R03363, EC 3.1.3.67). Catalysed by phosphatidylinositol-3,4,5-trisphosphate 3-phosphatase and dual-specificity protein phosphatase PTEN: 124131244.
1-Phosphatidyl-D-myo-inositol <=> 1-Phosphatidyl-1D-myo-inositol 4-phosphate. 1-Phosphatidyl-1D-myo-inositol 4-phosphate + H2O <=> 1-Phosphatidyl-D-myo-inositol + Orthophosphate (R11680, EC 3.1.3.-). Catalysed by phosphatidylinositol 4-phosphatase: 124121593; phosphatidylinositol 4-phosphatase: 124149181.
1-Phosphatidyl-1D-myo-inositol 4-phosphate <=> 1-Phosphatidyl-D-myo-inositol 4,5-bisphosphate. 1-Phosphatidyl-D-myo-inositol 4,5-bisphosphate + H2O <=> 1-Phosphatidyl-1D-myo-inositol 4-phosphate + Orthophosphate (R04404, EC 3.1.3.36). Catalysed by inositol polyphosphate 5-phosphatase INPP5B/F: 124143846, 124143869; inositol polyphosphate 5-phosphatase INPP5E: 124152405; synaptojanin: 124142912.
1-Phosphatidyl-1D-myo-inositol 4-phosphate <=> 1-Phosphatidyl-1D-myo-inositol 3,4-bisphosphate. ATP + 1-Phosphatidyl-1D-myo-inositol 4-phosphate <=> ADP + 1-Phosphatidyl-1D-myo-inositol 3,4-bisphosphate (R05795, EC 2.7.1.154). Catalysed by phosphatidylinositol-4-phosphate 3-kinase: 124120727.
1-Phosphatidyl-1D-myo-inositol 3,4-bisphosphate <=> 1-Phosphatidyl-1D-myo-inositol 3-phosphate. 1-Phosphatidyl-1D-myo-inositol 3,4-bisphosphate + H2O <=> 1-Phosphatidyl-1D-myo-inositol 3-phosphate + Orthophosphate (R07299, EC 3.1.3.66). Catalysed by inositol polyphosphate-4-phosphatase: 124123269.
(GlcN)1 (Ino-P)1 <=> 6-(alpha-D-glucosaminyl)-1D-myo-inositol. G00144 + H2O <=> 6-(alpha-D-glucosaminyl)-1D-myo-inositol + Phosphatidate (R06623, EC 3.1.4.50). Catalysed by glycosylphosphatidylinositol phospholipase D: 124113065.
(GlcN)1 (Ino(acyl)-P)1 (Man)3 (EtN)1 (P)1 <=> (GlcN)1 (Ino(acyl)-P)1 (Man)4 (EtN)1 (P)1. Dolichyl phosphate D-mannose + G00149 <=> Dolichyl phosphate + G00140 (R07129, EC 2.4.1.-). Catalysed by GPI mannosyltransferase 4: 124144032.
(GlcN)1 (Ino(acyl)-P)1 (Man)4 (EtN)1 (P)1 <=> (GlcN)1 (Ino(acyl)-P)1 (Man)4 (EtN)2 (P)2. Phosphatidylethanolamine + G00140 <=> 1,2-Diacyl-sn-glycerol + G00141 (R05923, EC 2.7.-.-). Catalysed by GPI ethanolamine phosphate transferase 2/3 subunit F: 124140964; GPI ethanolamine phosphate transferase 3 subunit O: 124131491.
(GlcN)1 (Ino(acyl)-P)1 (Man)4 (EtN)2 (P)2 <=> (GlcN)1 (Ino(acyl)-P)1 (Man)4 (EtN)3 (P)3. Phosphatidylethanolamine + G00141 <=> 1,2-Diacyl-sn-glycerol + G00151 (R05924, EC 2.7.-.-). Catalysed by GPI ethanolamine phosphate transferase 2/3 subunit F: 124140964; ethanolamine phosphate transferase 2 subunit G: 124118385.
Menaquinone <=> Menaquinol. Menaquinone + H+ + NADH <=> Menaquinol + NAD+ (R02964, EC 1.6.5.2). Catalysed by NAD(P)H dehydrogenase (quinone): 124132646.
2-Polyprenyl-6-methoxyphenol <=> 2-Polyprenyl-6-methoxy-1,4-benzoquinone. 2-Polyprenyl-6-methoxyphenol + Oxygen <=> 2-Polyprenyl-6-methoxy-1,4-benzoquinone + H2O (R08773, EC 1.14.13.-). Catalysed by 4-hydroxy-3-polyprenylbenzoate 5-hydroxylase / 2-methoxy-6-polyprenylphenol 4-hydroxylase: 124146637.
2-Polyprenyl-6-methoxy-1,4-benzoquinone <=> 2-Polyprenyl-3-methyl-6-methoxy-1,4-benzoquinone. 2-Polyprenyl-6-methoxy-1,4-benzoquinone + S-Adenosyl-L-methionine <=> 2-Polyprenyl-3-methyl-6-methoxy-1,4-benzoquinone + S-Adenosyl-L-homocysteine (R08774). Catalysed by 2-methoxy-6-polyprenyl-1,4-benzoquinol methylase: 124135145.
2-Polyprenyl-3-methyl-6-methoxy-1,4-benzoquinone <=> 2-Polyprenyl-3-methyl-5-hydroxy-6-methoxy-1,4-benzoquinone. 2-Polyprenyl-3-methyl-6-methoxy-1,4-benzoquinone + Reduced acceptor + Oxygen <=> 2-Polyprenyl-3-methyl-5-hydroxy-6-methoxy-1,4-benzoquinone + Acceptor + H2O (R08775, EC 1.14.13.-). Catalysed by 3-demethoxyubiquinol 3-hydroxylase: 124137219.
L-Homocysteine <=> L-Methionine. S-Methyl-L-methionine + L-Homocysteine <=> 2 L-Methionine (R11063, EC 2.1.1.10). Catalysed by homocysteine S-methyltransferase: 124110872.
Sucrose <=> D-Glucose + D-Fructose. Sucrose + H2O <=> D-Fructose + D-Glucose (R00801, EC 3.2.1.10, 3.2.1.20, 3.2.1.48). Catalysed by alpha-glucosidase: 124131615; sucrase-isomaltase: 124112471; maltase-glucoamylase: 124112457, 124147610; lysosomal alpha-glucosidase: 124111659, 124122602, 124132550, 124132741, 124142695, 124146098, 124146099.
alpha,alpha-Trehalose <=> D-Glucose. alpha,alpha-Trehalose + H2O <=> 2 D-Glucose (R00010, EC 3.2.1.28). Catalysed by alpha,alpha-trehalase: 124148383.
Cellobiose <=> D-Glucose. Cellobiose + H2O <=> 2 D-Glucose (R00306, EC 3.2.1.21). Catalysed by beta-glucosidase: 124110470, 124110734, 124112314, 124112520, 124112530, 124112545, 124115198, 124115199, 124116184, 124117542, 124117543, 124133571, 124133572, 124133612, 124133613, 124133629, 124133630, 124133631, 124133635, 124137358, 124137359, 124137360, 124140302, 124140303, 124147376, 124148358, 124148360; beta-glucosidase: 124115153, 124151883.
Cellulose <=> Cellodextrin. Cellulose + H2O <=> Cellulose + Cellodextrin (R11307, EC 3.2.1.4). Catalysed by endoglucanase: 124115165, 124116478, 124116480, 124116489, 124116490, 124122494, 124125056, 124125057, 124125058, 124125064, 124125065, 124148184, 124148185, 124148220, 124149264.
Cellodextrin <=> Cellobiose. Cellodextrin + (n-2) H2O <=> (n-2) D-Glucose + Cellobiose (R02887, EC 3.2.1.21). Catalysed by beta-glucosidase: 124110470, 124110734, 124112314, 124112520, 124112530, 124112545, 124115198, 124115199, 124116184, 124117542, 124117543, 124133571, 124133572, 124133612, 124133613, 124133629, 124133630, 124133631, 124133635, 124137358, 124137359, 124137360, 124140302, 124140303, 124147376, 124148358, 124148360; beta-glucosidase: 124115153, 124151883.
Cellodextrin <=> Cellobiose (R11308, EC 3.2.1.4). Catalysed by endoglucanase: 124115165, 124116478, 124116480, 124116489, 124116490, 124122494, 124125056, 124125057, 124125058, 124125064, 124125065, 124148184, 124148185, 124148220, 124149264.
beta-D-Glucoside <=> D-Glucose. beta-D-Glucoside + H2O <=> D-Glucose + ROH (R03527, EC 3.2.1.21). Catalysed by beta-glucosidase: 124110470, 124110734, 124112314, 124112520, 124112530, 124112545, 124115198, 124115199, 124116184, 124117542, 124117543, 124133571, 124133572, 124133612, 124133613, 124133629, 124133630, 124133631, 124133635, 124137358, 124137359, 124137360, 124140302, 124140303, 124147376, 124148358, 124148360; beta-glucosidase: 124115153, 124151883.
UDP-glucuronate <=> D-Glucuronate. UDP-glucuronate + H2O <=> UDP + D-Glucuronate (R08615, EC 2.4.1.17). Catalysed by glucuronosyltransferase: 124122346, 124124276, 124132053, 124132055, 124132056, 124132057, 124132058, 124134925, 124135406, 124147287, 124150953.
D-Glucuronolactone <=> D-Glucarate. D-Glucuronolactone + NAD+ + 2 H2O <=> D-Glucarate + NADH + H+ (R02957, EC 1.2.1.3). Catalysed by aldehyde dehydrogenase (NAD+): 124122857, 124147017, 124149938; aldehyde dehydrogenase family 9 member A1: 124146729; aldehyde dehydrogenase family 7 member A1: 124113398.
L-Arabitol <=> L-Arabinose. L-Arabitol + NAD+ <=> L-Arabinose + NADH + H+ (R01758, EC 1.1.1.21). Catalysed by aldehyde reductase: 124138137, 124143409, 124146848, 124147209.
L-Arabitol <=> L-Arabinose. L-Arabitol + NADP+ <=> L-Arabinose + NADPH + H+ (R01759, EC 1.1.1.21). Catalysed by aldehyde reductase: 124138137, 124143409, 124146848, 124147209.
(GlcNAc)3 (Man)3 (Asn)1 <=> (GlcNAc)3 (LFuc)1 (Man)3 (Asn)1. GDP-L-fucose + G00014 <=> GDP + G10770 (R09319, EC 2.4.1.68). Catalysed by glycoprotein 6-alpha-L-fucosyltransferase: 124146151, 125384239.
(Gal)1 (GlcNAc)3 (LFuc)1 (Man)3 (Asn)1 <=> (Gal)1 (GlcNAc)2 (LFuc)1 (Man)3 (Asn)1. G13057 + H2O <=> N-Acetyl-D-glucosamine + G13058 (R09323, EC 3.2.1.52). Catalysed by hexosaminidase: 124116932, 124135910.
(Gal)1 (GlcNAc)2 (LFuc)1 (Man)3 (Asn)1 <=> (Gal)1 (GlcNAc)2 (LFuc)2 (Man)3 (Asn)1. GDP-L-fucose + G13058 <=> GDP + G13059 (R09324, EC 2.4.1.-). Catalysed by alpha-1,3-fucosyltransferase: 124141076.
(GlcNAc)3 (LFuc)1 (Man)3 (Asn)1 <=> (GlcNAc)3 (LFuc)2 (Man)3. GDP-L-fucose + G10770 <=> GDP + G05477 (R11318, EC 2.4.1.214). Catalysed by glycoprotein 3-alpha-L-fucosyltransferase: 124114396, 124119078, 124119416, 124119753, 124121687, 124124454, 124126776, 124130905, 124130907, 124137964, 124140233, 124140289, 124143524, 124146870.
(GlcNAc)4 (Man)3 (Asn)1 <=> (GlcNAc)4 (Man)3 (Xyl)1 (Asn)1. UDP-D-xylose + G00015 <=> UDP + G00179 (R06016, EC 2.4.2.38). Catalysed by glycoprotein 2-beta-D-xylosyltransferase: 124121880, 124130879, 124153091.
(GlcNAc)4 (Man)3 (Xyl)1 (Asn)1 <=> (GlcNAc)4 (LFuc)1 (Man)3 (Xyl)1 (Asn)1. GDP-L-fucose + G00179 <=> GDP + G13056 (R09318, EC 2.4.1.214). Catalysed by glycoprotein 3-alpha-L-fucosyltransferase: 124114396, 124119078, 124119416, 124119753, 124121687, 124124454, 124126776, 124130905, 124130907, 124137964, 124140233, 124140289, 124143524, 124146870.
Indole-3-acetaldehyde <=> Indole-3-acetate. Indole-3-acetaldehyde + NAD+ + H2O <=> Indole-3-acetate + NADH + H+ (R02678, EC 1.2.1.3). Catalysed by aldehyde dehydrogenase (NAD+): 124122857, 124147017, 124149938; aldehyde dehydrogenase family 9 member A1: 124146729; aldehyde dehydrogenase family 7 member A1: 124113398.
L-Tryptophan <=> Indolepyruvate. L-Tryptophan + H2O + Oxygen <=> Indolepyruvate + Ammonia + Hydrogen peroxide (R00677, EC 1.4.3.2). Catalysed by L-amino-acid oxidase: 124110692, 124110693, 124110715, 124110716, 124110823, 124110824, 124113997, 124113999, 124114004, 124116185, 124132876, 124149366, 124151981, 124152001.
(Indol-3-yl)acetamide <=> Indole-3-acetate. (Indol-3-yl)acetamide + H2O <=> Indole-3-acetate + Ammonia (R03096, EC 3.5.1.4). Catalysed by amidase: 124113480, 124120902, 124120911, 124121164, 124122319, 124134835.
3,4-Dihydroxyphenylacetaldehyde <=> 3,4-Dihydroxyphenylacetate. 3,4-Dihydroxyphenylacetaldehyde + NAD+ + H2O <=> 3,4-Dihydroxyphenylacetate + NADH + H+ (R03300, EC 1.2.1.5). Catalysed by aldehyde dehydrogenase (NAD(P)+): 124111436.
3,4-Dihydroxyphenylacetaldehyde <=> 3,4-Dihydroxyphenylacetate. 3,4-Dihydroxyphenylacetaldehyde + NADP+ + H2O <=> 3,4-Dihydroxyphenylacetate + NADPH + H+ (R03302, EC 1.2.1.5). Catalysed by aldehyde dehydrogenase (NAD(P)+): 124111436.
L-Formylkynurenine <=> Formylanthranilate. L-Formylkynurenine + H2O <=> Formylanthranilate + L-Alanine (R03936, EC 3.7.1.3). Catalysed by kynureninase: 124149480.
Formylanthranilate <=> Anthranilate. Formylanthranilate + H2O <=> Formate + Anthranilate (R00988, EC 3.5.1.9). Catalysed by arylformamidase: 124148978.
Anthranilate <=> L-Kynurenine. L-Kynurenine + H2O <=> Anthranilate + L-Alanine (R00987, EC 3.7.1.3). Catalysed by kynureninase: 124149480.
L-Kynurenine <=> 4-(2-Aminophenyl)-2,4-dioxobutanoate. L-Kynurenine + 2-Oxoglutarate <=> 4-(2-Aminophenyl)-2,4-dioxobutanoate + L-Glutamate (R01956, EC 2.6.1.7). Catalysed by kynurenine---oxoglutarate transaminase / cysteine-S-conjugate beta-lyase / glutamine---phenylpyruvate transaminase: 124151941; kynurenine/2-aminoadipate aminotransferase: 124141019, 124141031, 124141044, 124141088, 124142737, 124143119, 124143573.
3-Hydroxyanthranilate <=> Cinnavalininate. 2 3-Hydroxyanthranilate + 4 Oxygen <=> Cinnavalininate + 2 Superoxide + 2 Hydrogen peroxide + 2 H+ (R02670, EC 1.11.1.6). Catalysed by catalase: 124137123, 124149501.

Name of this pathway: Metabolic pathways - Haliotis rufescens (red abalone)
KEGG pathway hrf01100
